AGORA2 Lactobacillus reuteri ERR2221204: Glutathione metabolism
Organism: Lactobacillus reuteri ERR2221204
3 reactions and 5 genes.
Reactions are grouped by the subsystem they have in other AGORA2 strains.

1. Alanyl Aminopeptidase (Cys-Gly) (AMPTASECG), EC 3.4.11.1, 3.4.11.2, 3.4.11.23, 3.4.13.-, 3.4.13.18
   L-cysteinylglycine + Water -> L-cysteine + Glycine  (cytoplasm)
   Genes: ERR2221204.contigs.RAST.CDS.762 or ERR2221204.contigs.RAST.CDS.1445
   Rhea 28786; KEGG R00899; MetaNetX MNXR95828

2. Gamma-Glutamylcysteine Synthetase (GLUCYS), EC 6.3.2.2
   ATP + L-cysteine + L-glutamate -> ADP + gamma-L-Glutamyl-L-cysteine + proton + hydrogenphosphate  (cytoplasm)
   Genes: ERR2221204.contigs.RAST.CDS.1973 or ERR2221204.contigs.RAST.CDS.753 or ERR2221204.contigs.RAST.CDS.1972
   Rhea 13288; KEGG R00894; MetaNetX MNXR100074

3. glutathione disulfide reductase (GTHRD), EC 1.8.1.7
   2 Reduced glutathione + Nicotinamide adenine dinucleotide phosphate <-> Oxidized glutathione + proton + Nicotinamide adenine dinucleotide phosphate - reduced  (cytoplasm)
   MetaNetX MNXR2826

Genes: ERR2221204.contigs.RAST.CDS.762, ERR2221204.contigs.RAST.CDS.1445, ERR2221204.contigs.RAST.CDS.1973, ERR2221204.contigs.RAST.CDS.753, ERR2221204.contigs.RAST.CDS.1972